Aflatoxin biosynthesis in Deinococcus geothermalis (strain DSM 11300)
Subsystem of Path2Models BMID000000140599, a genome-scale metabolic model of Deinococcus geothermalis (strain DSM 11300). It holds 1 reaction and 4 genes.
The model assigns no subsystems; reactions are grouped by the KEGG pathway of their KEGG reaction, so a group may be only a fragment of its pathway. Arrows are two-way because the pipeline did not curate directions.

reaction | equation | compartment | EC | gene rule | PMID
Acetyl-CoA:carbon-dioxide ligase (ADP-forming) | H(+) + malonyl-CoA(5-) + ADP + phosphate <=> acetyl-CoA(4-) + ATP + bicarbonate | intracellular | 6.4.1.2 | Dgeo_0466 or Dgeo_0467 or Dgeo_2176 or Dgeo_2177 | -